One subsystem of Path2Models BMID000000140291, a genome-scale metabolic model of Bacillus cereus (strain ATCC 14579 / DSM 31): 3 reactions and 2 genes.
The model assigns no subsystems; reactions are grouped by the KEGG pathway of their KEGG reaction, so a group may be only a fragment of its pathway. Arrows are two-way because the pipeline did not curate directions.

1. Glutathione: 15-HPETE oxidoreductase, EC 1.11.1.9
   15(S)-HPETE(1-) + 2 glutathione <=> glutathione disulfide(2-) + H2O + 15(S)-HETE(1-)  (intracellular)
   Genes: BC2114

2. Glutathione: 5-HPETE oxidoreductase, EC 1.11.1.9
   2 glutathione + 5(S)-HPTE <=> glutathione disulfide(2-) + H2O + 5-hydroxy-6E,8Z,11Z,14Z-icosatetraenoate  (intracellular)
   Genes: BC2114

3. R05055, EC 2.3.2.-, 2.3.2.2, 3.4.13.19, 3.4.14.6
   H2O + leukotriene D4 <=> leukotriene E4(1-) + glycine  (intracellular)
   Genes: MetaCyc_GJEU_3771_MONOMER

Genes: BC2114, MetaCyc_GJEU_3771_MONOMER

Subsystem: Arachidonic acid metabolism